One subsystem of AAA028E20Balanced (celawson87/reverseEcology), a genome-scale metabolic model of an organism or community that the file does not name: 6 reactions and 1 gene.

1. aldehyde dehydrogenase (glyoxylate, NAD)
   NAD + H2O + Glyoxalate <=> 2 H+ + NADH + Oxalate  (cytoplasm)
   Genes: AAA028E20_AnnotatedGenome.CDS.930

2. Imidazole acetaldehyde:NAD+ oxidoreductase, EC 1.2.1.3
   NAD + H2O + Imidazole acetaldehyde => 2 H+ + NADH + 4-Imidazoleacetate  (cytoplasm)
   Genes: AAA028E20_AnnotatedGenome.CDS.930

3. Acetaldehyde:NAD+ oxidoreductase, EC 1.2.1.3, 1.2.1.5
   Acetaldehyde + NAD + H2O => 2 H+ + Acetate + NADH  (cytoplasm)
   Genes: AAA028E20_AnnotatedGenome.CDS.930

4. 4-Aminobutyraldehyde:NAD+ oxidoreductase, EC 1.2.1.3
   H2O + NADP + 4-Aminobutanal => 2 H+ + NADPH + GABA  (cytoplasm)
   Genes: AAA028E20_AnnotatedGenome.CDS.930

5. aldehyde dehydrogenase (aminoacetaldehyde, NAD)
   NAD + H2O + Aminoacetaldehyde => Glycine + 2 H+ + NADH  (cytoplasm)
   Genes: AAA028E20_AnnotatedGenome.CDS.930

6. D-Glyceraldehyde:NAD+ oxidoreductase, EC 1.2.1.3
   NAD + H2O + D-Glyceraldehyde => 2 H+ + NADH + Glycerate  (cytoplasm)
   Genes: AAA028E20_AnnotatedGenome.CDS.930

Subsystem: Methylglyoxal Metabolism|Glycerolipid and Glycerophospholipid Metabolism in Bacteria|Entner-Doudoroff Pathway|Pyruvate metabolism II: acetyl-CoA, acetogenesis from pyruvate